One subsystem of MAGs_co_12129 (ParkinsonLab/ChickenGIT_modeling), a genome-scale metabolic model of an organism or community that the file does not name: 3 reactions and 1 gene.

1. L-Glutamate:ammonia ligase (ADP-forming), EC 6.3.1.2
   ATP + NH3 + L-Glutamate => ADP + Phosphate + H+ + L-Glutamine  (cytosol)
   Genes: MAGs_co_12129_fna4_94843_96852

2. glutamine synthetase, putative, EC 6.3.1.2
   ATP + NH3 + Undecaprenyl-diphospho-N-acetylmuramoyl-(N-acetylglucosamine)-L-alanyl-D-glutamyl-L-lysyl-D-alanyl-D-alanine => ADP + Phosphate + H+ + Undecaprenyl-diphospho-N-acetylmuramoyl-(N-acetylglucosamine)-L-alanyl-D-glutaminyl-L-lysyl-D-alanyl-D-alanine  (cytosol)
   Genes: MAGs_co_12129_fna4_94843_96852

3. glutamine synthetase, putative, EC 6.3.1.2
   ATP + NH3 + Undecaprenyl-diphospho-N-acetylmuramoyl--N-acetylglucosamine-L-ala-D-glu-meso-2-6-diaminopimeloyl-D-ala-D-ala => ADP + Phosphate + H+ + Undecaprenyl-diphospho-N-acetylmuramoyl-(N-acetylglucosamine)-L-alanyl-D-glutaminyl-meso-2,6-diaminopimeloyl-D-alanyl-D-alanine  (cytosol)
   Genes: MAGs_co_12129_fna4_94843_96852

Subsystem: L-aspartate degradation III (anaerobic)